Pathway: Carbon metabolism - Flavobacterium nackdongense
KEGG pathway fnk01200
Organism: Flavobacterium nackdongense (Prokaryotes > Bacteria > Bacteroidota > Flavobacterium)
Projected from a reference pathway through KEGG orthologs, so not all of it need apply to this organism.
Class: Pathway map

Carbon metabolism is the most basic aspect of life. This map presents an overall view of central carbon metabolism, where the number of carbons is shown for each compound denoted by a circle, excluding a cofactor (CoA, CoM, THF, or THMPT) that is replaced by an asterisk. The map contains carbon utilization pathways of glycolysis (map00010), pentose phosphate pathway (map00030), and citrate cycle (map00020), and six known carbon fixation pathways (map00710 and map00720) as well as some pathways of methane metabolism (map00680). The six carbon fixation pathways are: (1) reductive pentose phosphate cycle (Calvin cycle) in plants and cyanobacteria that perform oxygenic photosynthesis, (2) reductive citrate cycle in photosynthetic green sulfur bacteria and some chemolithoautotrophs, (3) 3-hydroxypropionate bi-cycle in photosynthetic green nonsulfur bacteria, two variants of 4-hydroxybutyrate pathways in Crenarchaeota called (4) hydroxypropionate-hydroxybutyrate cycle and (5) dicarboxylate-hydroxybutyrate cycle, and (6) reductive acetyl-CoA pathway in methanogenic bacteria.

Glycolysis (Embden-Meyerhof pathway), glucose => pyruvate (module M00001, complete in this genome)
1) alpha-D-Glucose => alpha-D-Glucose 6-phosphate. ATP + alpha-D-Glucose <=> ADP + alpha-D-Glucose 6-phosphate (R01786, EC 2.7.1.2). Catalysed by glucokinase: E1750_03430.
2) alpha-D-Glucose 6-phosphate <=> D-Fructose 6-phosphate (R13199, EC 5.3.1.9). Catalysed by glucose-6-phosphate isomerase: E1750_11795.
3) D-Fructose 6-phosphate => D-Fructose 1,6-bisphosphate. ATP + D-Fructose 6-phosphate <=> ADP + D-Fructose 1,6-bisphosphate (R00756, EC 2.7.1.11). Catalysed by 6-phosphofructokinase 1: pfkA (E1750_16375); ATP-dependent phosphofructokinase / diphosphate-dependent phosphofructokinase: E1750_06295.
4) D-Fructose 1,6-bisphosphate <=> Glycerone phosphate + D-Glyceraldehyde 3-phosphate (R01068, EC 4.1.2.13). Catalysed by fructose-bisphosphate aldolase, class II: fbaA (E1750_08720).
5) Glycerone phosphate <=> D-Glyceraldehyde 3-phosphate. D-Glyceraldehyde 3-phosphate <=> Glycerone phosphate (R01015, EC 5.3.1.1). Catalysed by triosephosphate isomerase (TIM): E1750_05030.
6) D-Glyceraldehyde 3-phosphate <=> 3-Phospho-D-glyceroyl phosphate. D-Glyceraldehyde 3-phosphate + Orthophosphate + NAD+ <=> 3-Phospho-D-glyceroyl phosphate + NADH + H+ (R01061, EC 1.2.1.12). Catalysed by glyceraldehyde 3-phosphate dehydrogenase (phosphorylating): gap (E1750_04510), gap (E1750_16380).
7) 3-Phospho-D-glyceroyl phosphate <=> 3-Phospho-D-glycerate. ATP + 3-Phospho-D-glycerate <=> ADP + 3-Phospho-D-glyceroyl phosphate (R01512, EC 2.7.2.3). Catalysed by phosphoglycerate kinase: E1750_10535.
8) 3-Phospho-D-glycerate <=> 2-Phospho-D-glycerate. 2-Phospho-D-glycerate <=> 3-Phospho-D-glycerate (R01518, EC 5.4.2.12). Catalysed by 2,3-bisphosphoglycerate-independent phosphoglycerate mutase: E1750_08175.
9) 2-Phospho-D-glycerate <=> Phosphoenolpyruvate. 2-Phospho-D-glycerate <=> Phosphoenolpyruvate + H2O (R00658, EC 4.2.1.11). Catalysed by enolase 1/2/3: E1750_13545.
10) Phosphoenolpyruvate => Pyruvate. ATP + Pyruvate <=> ADP + Phosphoenolpyruvate (R00200, EC 2.7.1.40). Catalysed by pyruvate kinase: E1750_00790, pyk (E1750_11835).

Citrate cycle (TCA cycle, Krebs cycle) (module M00009, complete in this genome)
1) Acetyl-CoA + Oxaloacetate <=> Citrate. Citrate + CoA <=> Acetyl-CoA + H2O + Oxaloacetate (R00351, EC 2.3.3.1). Catalysed by citrate synthase: E1750_13550.
2) Citrate => Isocitrate. Citrate <=> cis-Aconitate + H2O (R01325, EC 4.2.1.3). Catalysed by aconitate hydratase 2 / 2-methylisocitrate dehydratase: E1750_14670. Then: Isocitrate <=> cis-Aconitate + H2O (R01900, EC 4.2.1.3). Catalysed by aconitate hydratase 2 / 2-methylisocitrate dehydratase: E1750_14670. Alternatively: Citrate <=> Isocitrate (R01324, EC 4.2.1.3). Catalysed by aconitate hydratase 2 / 2-methylisocitrate dehydratase: E1750_14670.
3) Isocitrate => 2-Oxoglutarate. Isocitrate + NADP+ <=> Oxalosuccinate + NADPH + H+ (R01899, EC 1.1.1.42). Catalysed by isocitrate dehydrogenase: E1750_05640. Then: Oxalosuccinate <=> 2-Oxoglutarate + CO2 (R00268, EC 1.1.1.42). Catalysed by isocitrate dehydrogenase: E1750_05640. Alternatively: Isocitrate + NADP+ <=> 2-Oxoglutarate + CO2 + NADPH + H+ (R00267, EC 1.1.1.42). Catalysed by isocitrate dehydrogenase: E1750_05640.
4) 2-Oxoglutarate + Enzyme N6-(lipoyl)lysine => [Dihydrolipoyllysine-residue succinyltransferase] S-succinyldihydrolipoyllysine. 2-Oxoglutarate + Thiamin diphosphate <=> 3-Carboxy-1-hydroxypropyl-ThPP + CO2 (R00621, EC 1.2.4.2). Catalysed by 2-oxoglutarate dehydrogenase E1 component: E1750_09875. Then: 3-Carboxy-1-hydroxypropyl-ThPP + Enzyme N6-(lipoyl)lysine <=> [Dihydrolipoyllysine-residue succinyltransferase] S-succinyldihydrolipoyllysine + Thiamin diphosphate (R03316, EC 1.2.4.2). Catalysed by 2-oxoglutarate dehydrogenase E1 component: E1750_09875. Alternatively: 2-Oxoglutarate + Enzyme N6-(lipoyl)lysine <=> [Dihydrolipoyllysine-residue succinyltransferase] S-succinyldihydrolipoyllysine + CO2 (R01700, EC 1.2.4.2). Catalysed by 2-oxoglutarate dehydrogenase E1 component: E1750_09875.
5) [Dihydrolipoyllysine-residue succinyltransferase] S-succinyldihydrolipoyllysine => Succinyl-CoA + Enzyme N6-(dihydrolipoyl)lysine. Succinyl-CoA + Enzyme N6-(dihydrolipoyl)lysine <=> CoA + [Dihydrolipoyllysine-residue succinyltransferase] S-succinyldihydrolipoyllysine (R02570, EC 2.3.1.61). Catalysed by 2-oxoglutarate dehydrogenase E2 component (dihydrolipoamide succinyltransferase): E1750_06405, odhB (E1750_09870).
6) Enzyme N6-(dihydrolipoyl)lysine => Enzyme N6-(lipoyl)lysine. Enzyme N6-(dihydrolipoyl)lysine + NAD+ <=> Enzyme N6-(lipoyl)lysine + NADH + H+ (R07618, EC 1.8.1.4). Catalysed by dihydrolipoyl dehydrogenase: lpdA (E1750_00475), lpdA (E1750_03695).
  Alternative to steps 4-5: 2-Oxoglutarate <=> Succinyl-CoA. 2 Reduced ferredoxin + Succinyl-CoA + CO2 + 2 H+ <=> 2 Oxidized ferredoxin + 2-Oxoglutarate + CoA (R01197, EC 1.2.7.11, 1.2.7.3). Catalysed by 2-oxoglutarate/2-oxoacid ferredoxin oxidoreductase subunit alpha: E1750_15765, vorB (E1750_16615); 2-oxoglutarate/2-oxoacid ferredoxin oxidoreductase subunit beta: E1750_15760, E1750_16620; 2-oxoglutarate ferredoxin oxidoreductase subunit delta: E1750_16610; 2-oxoglutarate ferredoxin oxidoreductase subunit gamma: E1750_16625.
7) Succinyl-CoA <=> Succinate. ATP + Succinate + CoA <=> ADP + Orthophosphate + Succinyl-CoA (R00405, EC 6.2.1.5). Catalysed by succinyl-CoA synthetase alpha subunit: sucD (E1750_01610); succinyl-CoA synthetase beta subunit: sucC (E1750_05745).
8) Succinate <=> Fumarate. Quinone + Succinate <=> Hydroquinone + Fumarate (R02164, EC 1.3.5.1). Catalysed by succinate dehydrogenase flavoprotein subunit: E1750_09640; succinate dehydrogenase iron-sulfur subunit: E1750_09655; succinate dehydrogenase cytochrome b subunit: E1750_09635.
9) Fumarate <=> (S)-Malate. (S)-Malate <=> Fumarate + H2O (R01082, EC 4.2.1.2). Catalysed by fumarate hydratase, class I: E1750_10320.
10) (S)-Malate <=> Oxaloacetate. (S)-Malate + NAD+ <=> Oxaloacetate + NADH + H+ (R00342, EC 1.1.1.37). Catalysed by malate dehydrogenase: mdh (E1750_15165).

Pentose phosphate pathway, non-oxidative phase, fructose-6P => ribose-5P (module M00007, complete in this genome)
1) D-Fructose 6-phosphate + D-Glyceraldehyde 3-phosphate <=> D-Erythrose 4-phosphate + D-Xylulose 5-phosphate (R01067, EC 2.2.1.1). Catalysed by transketolase: E1750_13520, E1750_17275.
2) D-Erythrose 4-phosphate + D-Fructose 6-phosphate <=> Sedoheptulose 7-phosphate + D-Glyceraldehyde 3-phosphate. Sedoheptulose 7-phosphate + D-Glyceraldehyde 3-phosphate <=> D-Erythrose 4-phosphate + D-Fructose 6-phosphate (R08575, EC 2.2.1.2). Catalysed by transaldolase: fsa (E1750_13525), fsa (E1750_17280).
3) Sedoheptulose 7-phosphate + D-Glyceraldehyde 3-phosphate <=> D-Ribose 5-phosphate + D-Xylulose 5-phosphate (R01641, EC 2.2.1.1). Catalysed by transketolase: E1750_13520, E1750_17275.
4) D-Xylulose 5-phosphate <=> D-Ribulose 5-phosphate. D-Ribulose 5-phosphate <=> D-Xylulose 5-phosphate (R01529, EC 5.1.3.1). Catalysed by ribulose-phosphate 3-epimerase: E1750_07955.
5) D-Ribulose 5-phosphate <=> D-Ribose 5-phosphate. D-Ribose 5-phosphate <=> D-Ribulose 5-phosphate (R01056, EC 5.3.1.6). Catalysed by ribose 5-phosphate isomerase B: rpiB (E1750_10870), E1750_17365.

Glycine cleavage system (module M00621, complete in this genome)
1) Glycine + Lipoylprotein <=> [Protein]-S8-aminomethyldihydrolipoyllysine + CO2 (R03425, EC 1.4.4.2). Catalysed by glycine cleavage system P protein (glycine dehydrogenase): gcvP (E1750_14340).
2) [Protein]-S8-aminomethyldihydrolipoyllysine + Tetrahydrofolate <=> Dihydrolipoylprotein + 5,10-Methylenetetrahydrofolate + Ammonia (R04125, EC 2.1.2.10). Catalysed by glycine cleavage system T protein (aminomethyltransferase): gcvT (E1750_04885).
3) Dihydrolipoylprotein => Lipoylprotein. Dihydrolipoylprotein + NAD+ <=> Lipoylprotein + NADH + H+ (R03815, EC 1.8.1.4). Catalysed by dihydrolipoyl dehydrogenase: lpdA.
4) From the substrate of step 2: Glycine + Tetrahydrofolate => Ammonia + 5,10-Methylenetetrahydrofolate. Glycine + Tetrahydrofolate + NAD+ <=> 5,10-Methylenetetrahydrofolate + Ammonia + CO2 + NADH + H+ (R01221, EC 1.4.1.27). Catalysed by glycine cleavage system P protein (glycine dehydrogenase): gcvP; dihydrolipoyl dehydrogenase: lpdA; glycine cleavage system T protein (aminomethyltransferase): gcvT; glycine cleavage system H protein: gcvH (E1750_08590).

Serine biosynthesis, glycerate-3P => serine (module M00020, complete in this genome)
1) 3-Phospho-D-glycerate => 3-Phosphonooxypyruvate. 3-Phospho-D-glycerate + NAD+ <=> 3-Phosphonooxypyruvate + NADH + H+ (R01513, EC 1.1.1.95). Catalysed by D-3-phosphoglycerate dehydrogenase / 2-oxoglutarate reductase: E1750_05270.
2) 3-Phosphonooxypyruvate => O-Phospho-L-serine. O-Phospho-L-serine + 2-Oxoglutarate <=> 3-Phosphonooxypyruvate + L-Glutamate (R04173, EC 2.6.1.52). Catalysed by phosphoserine aminotransferase: serC (E1750_05265).
3) O-Phospho-L-serine => L-Serine. O-Phospho-L-serine + H2O <=> L-Serine + Orthophosphate (R00582, EC 3.1.3.3). Catalysed by phosphoserine phosphatase: serB (E1750_08550).

Pyruvate oxidation, pyruvate => acetyl-CoA (module M00307, complete in this genome)
1) Pyruvate + Thiamin diphosphate => 2-(alpha-Hydroxyethyl)thiamine diphosphate. Pyruvate + Thiamin diphosphate <=> 2-(alpha-Hydroxyethyl)thiamine diphosphate + CO2 (R00014, EC 1.2.4.1). Catalysed by pyruvate dehydrogenase E1 component subunit alpha: pdhA (E1750_07560); pyruvate dehydrogenase E1 component subunit beta: E1750_08650.
2) 2-(alpha-Hydroxyethyl)thiamine diphosphate + Enzyme N6-(lipoyl)lysine <=> [Dihydrolipoyllysine-residue acetyltransferase] S-acetyldihydrolipoyllysine + Thiamin diphosphate (R03270, EC 1.2.4.1). Catalysed by pyruvate dehydrogenase E1 component subunit alpha: pdhA; pyruvate dehydrogenase E1 component subunit beta: E1750_08650.
3) [Dihydrolipoyllysine-residue acetyltransferase] S-acetyldihydrolipoyllysine => Acetyl-CoA + Enzyme N6-(dihydrolipoyl)lysine. Acetyl-CoA + Enzyme N6-(dihydrolipoyl)lysine <=> CoA + [Dihydrolipoyllysine-residue acetyltransferase] S-acetyldihydrolipoyllysine (R02569, EC 2.3.1.12). Catalysed by pyruvate dehydrogenase E2 component (dihydrolipoyllysine-residue acetyltransferase): E1750_07565.
  Alternative to steps 1-3: Pyruvate => Acetyl-CoA. Pyruvate + CoA + NAD+ <=> Acetyl-CoA + CO2 + NADH + H+ (R00209, EC 1.2.1.104). Catalysed by pyruvate dehydrogenase E1 component subunit alpha: pdhA; pyruvate dehydrogenase E1 component subunit beta: E1750_08650; dihydrolipoyl dehydrogenase: lpdA; pyruvate dehydrogenase E2 component (dihydrolipoyllysine-residue acetyltransferase): E1750_07565. Alternatively: 2 Reduced ferredoxin + Acetyl-CoA + CO2 + 2 H+ <=> 2 Oxidized ferredoxin + Pyruvate + CoA (R01196, EC 1.2.7.1, 1.2.7.11). Catalysed by 2-oxoglutarate/2-oxoacid ferredoxin oxidoreductase subunit alpha: E1750_15765, vorB; 2-oxoglutarate/2-oxoacid ferredoxin oxidoreductase subunit beta: E1750_15760, E1750_16620; pyruvate-ferredoxin/flavodoxin oxidoreductase: nifJ (E1750_15775). Alternatively: Pyruvate + CoA + Oxidized flavodoxin <=> Acetyl-CoA + CO2 + Reduced flavodoxin (R10866, EC 1.2.8.1). Catalysed by pyruvate-ferredoxin/flavodoxin oxidoreductase: nifJ.
4) Enzyme N6-(dihydrolipoyl)lysine => Enzyme N6-(lipoyl)lysine. Reaction R07618 (lpdA), as in step 6 of module M00009.

Cysteine biosynthesis, serine => cysteine (module M00021, complete in this genome)
1) L-Serine => O-Acetyl-L-serine. L-Serine + Acetyl-CoA <=> O-Acetyl-L-serine + CoA (R00586, EC 2.3.1.30). Catalysed by serine O-acetyltransferase: E1750_05080.
2) O-Acetyl-L-serine + Hydrogen sulfide => L-Cysteine. O-Acetyl-L-serine + Hydrogen sulfide <=> L-Cysteine + Acetate (R00897, EC 2.5.1.47). Catalysed by cysteine synthase: cysK (E1750_09220).

Phosphate acetyltransferase-acetate kinase pathway, acetyl-CoA => acetate (module M00579, complete in this genome)
1) Acetyl-CoA <=> Acetyl phosphate. Acetyl-CoA + Orthophosphate <=> CoA + Acetyl phosphate (R00230, EC 2.3.1.8). Catalysed by phosphate acetyltransferase: E1750_02565.
2) Acetyl phosphate <=> Acetate. ATP + Acetate <=> ADP + Acetyl phosphate (R00315, EC 2.7.2.1). Catalysed by acetate kinase: E1750_02560.

CAM (Crassulacean acid metabolism), light (module M00169, complete in this genome)
1) (S)-Malate <=> Pyruvate + CO2. (S)-Malate + NADP+ <=> Pyruvate + CO2 + NADPH + H+ (R00216, EC 1.1.1.40). Catalysed by malate dehydrogenase (oxaloacetate-decarboxylating)(NADP+): E1750_03535, E1750_08605.
2) Pyruvate => Phosphoenolpyruvate. ATP + Pyruvate + Orthophosphate <=> AMP + Phosphoenolpyruvate + Diphosphate (R00206, EC 2.7.9.1). Catalysed by pyruvate, orthophosphate dikinase: E1750_08895.

Reductive pentose phosphate cycle (Calvin cycle) (module M00165, partly present)
1) CO2 + D-Ribulose 1,5-bisphosphate => 3-Phospho-D-glycerate. Reaction R00024. No gene is listed for this step.
2) 3-Phospho-D-glycerate <=> 3-Phospho-D-glyceroyl phosphate. Reaction R01512 (E1750_10535), as in step 7 of module M00001.
3) 3-Phospho-D-glyceroyl phosphate <=> D-Glyceraldehyde 3-phosphate. Reaction R01061 (gap), as in step 6 of module M00001.
4) D-Glyceraldehyde 3-phosphate <=> Glycerone phosphate. Reaction R01015 (E1750_05030), as in step 5 of module M00001.
5) D-Glyceraldehyde 3-phosphate + Glycerone phosphate <=> D-Fructose 1,6-bisphosphate. Reaction R01068 (fbaA), as in step 4 of module M00001.
6) D-Fructose 1,6-bisphosphate => D-Fructose 6-phosphate. D-Fructose 1,6-bisphosphate + H2O <=> D-Fructose 6-phosphate + Orthophosphate (R00762, EC 3.1.3.11). Catalysed by fructose-1,6-bisphosphatase I: E1750_12800.
7) D-Fructose 6-phosphate + D-Glyceraldehyde 3-phosphate <=> D-Erythrose 4-phosphate + D-Xylulose 5-phosphate. Reaction R01067 (E1750_13520, E1750_17275), as in step 1 of module M00007.
8) D-Erythrose 4-phosphate + Glycerone phosphate => Sedoheptulose 1,7-bisphosphate. Sedoheptulose 1,7-bisphosphate <=> Glycerone phosphate + D-Erythrose 4-phosphate (R01829, EC 4.1.2.13). Catalysed by fructose-bisphosphate aldolase, class II: fbaA.
9) From the product of step 7: D-Erythrose 4-phosphate + D-Fructose 6-phosphate <=> Sedoheptulose 7-phosphate + D-Glyceraldehyde 3-phosphate. Reaction R08575 (fsa), as in step 2 of module M00007.
10) From the product of step 8: Sedoheptulose 1,7-bisphosphate => Sedoheptulose 7-phosphate. Reaction R01845. No gene is listed for this step.
11) Sedoheptulose 7-phosphate + D-Glyceraldehyde 3-phosphate <=> D-Ribose 5-phosphate + D-Xylulose 5-phosphate. Reaction R01641 (E1750_13520, E1750_17275), as in step 3 of module M00007.
12) D-Ribose 5-phosphate <=> D-Ribulose 5-phosphate. Reaction R01056 (rpiB, E1750_17365), as in step 5 of module M00007.
13) From the product of step 11: D-Xylulose 5-phosphate <=> D-Ribulose 5-phosphate. Reaction R01529 (E1750_07955), as in step 4 of module M00007.
14) D-Ribulose 5-phosphate => D-Ribulose 1,5-bisphosphate. Reaction R01523. No gene is listed for this step.

Semi-phosphorylative Entner-Doudoroff pathway, gluconate => glycerate-3P (module M00308, partly present)
1) D-Gluconic acid => 2-Dehydro-3-deoxy-D-gluconate. Reaction R01538. No gene is listed for this step.
2) 2-Dehydro-3-deoxy-D-gluconate => 2-Dehydro-3-deoxy-6-phospho-D-gluconate. ATP + 2-Dehydro-3-deoxy-D-gluconate <=> ADP + 2-Dehydro-3-deoxy-6-phospho-D-gluconate (R01541, EC 2.7.1.45). Catalysed by 2-dehydro-3-deoxygluconokinase: E1750_16730, E1750_16735.
3) 2-Dehydro-3-deoxy-6-phospho-D-gluconate <=> D-Glyceraldehyde 3-phosphate + Pyruvate (R05605, EC 4.1.2.14). Catalysed by 2-dehydro-3-deoxyphosphogluconate aldolase / (4S)-4-hydroxy-2-oxoglutarate aldolase: E1750_16745.
4) D-Glyceraldehyde 3-phosphate <=> 3-Phospho-D-glyceroyl phosphate. Reaction R01061 (gap), as in step 6 of module M00001.
5) 3-Phospho-D-glyceroyl phosphate <=> 3-Phospho-D-glycerate. Reaction R01512 (E1750_10535), as in step 7 of module M00001.

Propanoyl-CoA metabolism, propanoyl-CoA => succinyl-CoA (module M00741, partly present)
1) Propanoyl-CoA => (S)-Methylmalonyl-CoA. ATP + Propanoyl-CoA + HCO3- <=> ADP + Orthophosphate + (S)-Methylmalonyl-CoA (R01859, EC 6.4.1.3). Catalysed by propionyl-CoA carboxylase beta subunit: E1750_05670.
2) (S)-Methylmalonyl-CoA => (R)-Methylmalonyl-CoA. (R)-Methylmalonyl-CoA <=> (S)-Methylmalonyl-CoA (R02765, EC 5.1.99.1). Catalysed by methylmalonyl-CoA/ethylmalonyl-CoA epimerase: mce (E1750_09785).
3) (R)-Methylmalonyl-CoA <=> Succinyl-CoA (R00833, EC 5.4.99.2). Catalysed by methylmalonyl-CoA mutase: scpA (E1750_14120), E1750_14130.

C4-dicarboxylic acid cycle, phosphoenolpyruvate carboxykinase type (module M00170, partly present)
1) Phosphoenolpyruvate => Oxaloacetate. Orthophosphate + Oxaloacetate <=> H2O + Phosphoenolpyruvate + CO2 (R00345, EC 4.1.1.31). Catalysed by phosphoenolpyruvate carboxylase: E1750_00395.
2) Oxaloacetate <=> L-Aspartate. Reaction R00355. No gene is listed for this step.
3) L-Aspartate <=> Oxaloacetate. Reaction R00355. No gene is listed for this step.
4) Oxaloacetate => Phosphoenolpyruvate. ATP + Oxaloacetate <=> ADP + Phosphoenolpyruvate + CO2 (R00341, EC 4.1.1.49). Catalysed by phosphoenolpyruvate carboxykinase (ATP): pckA (E1750_02245).

Further reactions
  Acetyl-CoA => Malonyl-CoA. ATP + Acetyl-CoA + HCO3- <=> ADP + Orthophosphate + Malonyl-CoA (R00742, EC 6.4.1.2). Catalysed by acetyl-CoA carboxylase, biotin carboxylase subunit: accC (E1750_05675), accC (E1750_09825); acetyl-CoA carboxylase carboxyl transferase subunit alpha: E1750_15595; acetyl-CoA carboxylase carboxyl transferase subunit beta: accD (E1750_08725); acetyl-CoA carboxylase biotin carboxyl carrier protein: accB (E1750_09820).
  Crotonoyl-CoA <=> (S)-3-Hydroxybutanoyl-CoA. (S)-3-Hydroxybutanoyl-CoA <=> Crotonoyl-CoA + H2O (R03026, EC 4.2.1.150). Catalysed by short-chain-enoyl-CoA hydratase: E1750_10450.
  (S)-3-Hydroxybutanoyl-CoA <=> Acetoacetyl-CoA. (S)-3-Hydroxybutanoyl-CoA + NAD+ <=> Acetoacetyl-CoA + NADH + H+ (R01975, EC 1.1.1.35). Catalysed by 3-hydroxyacyl-CoA dehydrogenase: E1750_01690.
  Acetoacetyl-CoA <=> Acetyl-CoA. 2 Acetyl-CoA <=> CoA + Acetoacetyl-CoA (R00238, EC 2.3.1.9). Catalysed by acetyl-CoA C-acetyltransferase: E1750_16305.
  (2S)-Ethylmalonyl-CoA <=> (2R)-Ethylmalonyl-CoA (R09979, EC 5.1.99.1). Catalysed by methylmalonyl-CoA/ethylmalonyl-CoA epimerase: mce.
  Glycine => L-Serine. 5,10-Methylenetetrahydrofolate + Glycine + H2O <=> Tetrahydrofolate + L-Serine (R00945, EC 2.1.2.1). Catalysed by glycine hydroxymethyltransferase: E1750_04215.
  D-Glucono-1,5-lactone 6-phosphate => 6-Phospho-D-gluconate. D-Glucono-1,5-lactone 6-phosphate + H2O <=> 6-Phospho-D-gluconate (R02035, EC 3.1.1.31). Catalysed by 6-phosphogluconolactonase: E1750_16135.
  Acetate => Acetyl-CoA. ATP + Acetate + CoA <=> AMP + Diphosphate + Acetyl-CoA (R00235, EC 6.2.1.1). Catalysed by acetyl-CoA synthetase: acs (E1750_08905).
  10-Formyltetrahydrofolate => 5,10-Methenyltetrahydrofolate. 5,10-Methenyltetrahydrofolate + H2O <=> 10-Formyltetrahydrofolate + H+ (R01655, EC 3.5.4.9). Catalysed by methylenetetrahydrofolate dehydrogenase (NADP+) / methenyltetrahydrofolate cyclohydrolase: E1750_04590.
  5,10-Methenyltetrahydrofolate => 5,10-Methylenetetrahydrofolate. 5,10-Methylenetetrahydrofolate + NADP+ <=> 5,10-Methenyltetrahydrofolate + NADPH (R01220, EC 1.5.1.5). Catalysed by methylenetetrahydrofolate dehydrogenase (NADP+) / methenyltetrahydrofolate cyclohydrolase: E1750_04590.
  5,10-Methylenetetrahydrofolate => 5-Methyltetrahydrofolate. 5-Methyltetrahydrofolate + NAD+ <=> 5,10-Methylenetetrahydrofolate + NADH + H+ (R07168, EC 1.5.1.54). Catalysed by methylenetetrahydrofolate reductase (NADH): metF (E1750_13085).
  D-Ribose 5-phosphate <=> 5-Phospho-alpha-D-ribose 1-diphosphate. ATP + D-Ribose 5-phosphate <=> AMP + 5-Phospho-alpha-D-ribose 1-diphosphate (R01049, EC 2.7.6.1). Catalysed by ribose-phosphate pyrophosphokinase: E1750_10090.
  (Z)-But-2-ene-1,2,3-tricarboxylate <=> (2S,3R)-3-Hydroxybutane-1,2,3-tricarboxylate. (2S,3R)-3-Hydroxybutane-1,2,3-tricarboxylate <=> (Z)-But-2-ene-1,2,3-tricarboxylate + H2O (R04425, EC 4.2.1.99). Catalysed by aconitate hydratase 2 / 2-methylisocitrate dehydratase: E1750_14670.
  Crotonoyl-CoA => Butanoyl-CoA. Butanoyl-CoA + NAD+ <=> Crotonoyl-CoA + NADH + H+ (R01171, EC 1.3.1.44). Catalysed by enoyl-[acyl-carrier protein] reductase / trans-2-enoyl-CoA reductase (NAD+): E1750_03745.
  (S)-3-Hydroxybutanoyl-CoA <=> Acetoacetyl-CoA. (S)-3-Hydroxybutanoyl-CoA + NADP+ <=> Acetoacetyl-CoA + NADPH + H+ (R01976, EC 1.1.1.157). Catalysed by 3-hydroxybutyryl-CoA dehydrogenase: E1750_00705.
  D-Glyceraldehyde 3-phosphate => 3-Phospho-D-glycerate. D-Glyceraldehyde 3-phosphate + NADP+ + H2O <=> 3-Phospho-D-glycerate + NADPH + H+ (R01058, EC 1.2.1.9). Catalysed by glyceraldehyde-3-phosphate dehydrogenase (NADP+): E1750_04425.
  2-Oxoglutarate => Succinyl-CoA. 2-Oxoglutarate + CoA + NAD+ <=> Succinyl-CoA + CO2 + NADH + H+ (R08549, EC 1.2.1.105). Catalysed by 2-oxoglutarate dehydrogenase E1 component: E1750_09875; dihydrolipoyl dehydrogenase: lpdA; 2-oxoglutarate dehydrogenase E2 component (dihydrolipoamide succinyltransferase): E1750_06405, odhB.
  alpha-D-Glucose 6-phosphate <=> beta-D-Fructose 6-phosphate (R02740, EC 5.3.1.9). Catalysed by glucose-6-phosphate isomerase: E1750_11795.
  L-Serine => Ammonia + Pyruvate. L-Serine <=> Pyruvate + Ammonia (R00220, EC 4.3.1.17). Catalysed by L-serine dehydratase: E1750_02655.

Modules complete in this genome
  Serine biosynthesis, glycerate-3P => serine (M00020)
  Cysteine biosynthesis, serine => cysteine (M00021)
  Citrate cycle, first carbon oxidation, oxaloacetate => 2-oxoglutarate (M00010)
  Citrate cycle, second carbon oxidation, 2-oxoglutarate => oxaloacetate (M00011)
  Glycolysis, core module involving three-carbon compounds (M00002)
  PRPP biosynthesis, ribose-5P => PRPP (M00005)
  Glycolysis (Embden-Meyerhof pathway), glucose => pyruvate (M00001)
  Pentose phosphate pathway, non-oxidative phase, fructose-6P => ribose-5P (M00007)
  Citrate cycle (TCA cycle, Krebs cycle) (M00009)
  Glycine cleavage system (M00621)
  Phosphate acetyltransferase-acetate kinase pathway, acetyl-CoA => acetate (M00579)
  CAM (Crassulacean acid metabolism), dark (M00168)
  Pyruvate oxidation, pyruvate => acetyl-CoA (M00307)
  CAM (Crassulacean acid metabolism), light (M00169)
